Triacylglycerol metabolism TG(14:0/16:0/16:1(9Z)) (PW007725)

Organism: Saccharomyces cerevisiae S288C
Source: YMDB

Metabolites:
Coenzyme A; CDP; Palmitic acid; Glycerol 3-phosphate; Cytidine triphosphate; Glycerol; cerotic acid; hydron; water; phosphate; DG(14:0/16:1(9Z)/0:0); PA(14:0/16:1(9Z)); PA(16:0/16:1(9Z)); TG(14:0/16:0/16:1(9Z)); LPA(14:0/0:0); MG(16:0/0:0/0:0)